D-Arginine and D-ornithine metabolism in Sinorhizobium meliloti (strain AK83)
Subsystem of Path2Models BMID000000140734, a genome-scale metabolic model of Sinorhizobium meliloti (strain AK83). It holds 3 reactions and 2 genes.
The model assigns no subsystems; reactions are grouped by the KEGG pathway of their KEGG reaction, so a group may be only a fragment of its pathway. Arrows are two-way because the pipeline did not curate directions.

1. D-Arginine:2-oxoglutarate aminotransferase, EC 2.6.1.21
   D-argininium(1+) + a 2-oxocarboxylate ⇌ 5-guanidino-2-oxopentanoate + a D-amino acid  (intracellular)
   Genes: Sinme_1264 or Sinme_5456

2. D-Ornithine:2-oxoglutarate aminotransferase, EC 2.6.1.21
   D-ornithinium(1+) + a 2-oxocarboxylate ⇌ 5-amino-2-oxopentanoic acid zwitterion + a D-amino acid  (intracellular)
   Genes: Sinme_1264 or Sinme_5456

3. D-Ornithine:oxygen oxidoreductase (deaminating), EC 1.4.3.3
   NH4(+) + 5-amino-2-oxopentanoic acid zwitterion + hydrogen peroxide ⇌ D-ornithinium(1+) + H2O + dioxygen  (intracellular)
   Genes: Sinme_1264 or Sinme_5456